Histidine metabolism - Pseudarthrobacter sp. NIBRBAC000502770
KEGG pathway psnb00340
Organism: Pseudarthrobacter sp. NIBRBAC000502770 (Prokaryotes > Bacteria > Actinomycetota > Pseudarthrobacter)
Projected from a reference pathway through KEGG orthologs, so not all of it need apply to this organism.
Only part of this genome's gene assignments is listed here.
Class: Metabolism > Amino acid metabolism

## Reactions
  Phosphoribosyl-AMP => 5-(5-Phospho-D-ribosylaminoformimino)-1-(5-phosphoribosyl)-imidazole-4-carboxamide. Phosphoribosyl-AMP + H2O <=> 5-(5-Phospho-D-ribosylaminoformimino)-1-(5-phosphoribosyl)-imidazole-4-carboxamide (R04037, EC 3.5.4.19). Catalysed by phosphoribosyl-AMP cyclohydrolase: hisI (NIBR502770_05830).
  N-(5'-Phospho-D-1'-ribulosylformimino)-5-amino-1-(5''-phospho-D-ribosyl)-4-imidazolecarboxamide => D-erythro-1-(Imidazol-4-yl)glycerol 3-phosphate. N-(5'-Phospho-D-1'-ribulosylformimino)-5-amino-1-(5''-phospho-D-ribosyl)-4-imidazolecarboxamide + L-Glutamine <=> D-erythro-1-(Imidazol-4-yl)glycerol 3-phosphate + 1-(5'-Phosphoribosyl)-5-amino-4-imidazolecarboxamide + L-Glutamate (R04558, EC 4.3.2.10). Catalysed by imidazole glycerol-phosphate synthase subunit HisF: hisF (NIBR502770_05820); imidazole glycerol-phosphate synthase subunit HisH: hisH (NIBR502770_04735).
  L-Histidinol phosphate => L-Histidinol. L-Histidinol phosphate + H2O <=> L-Histidinol + Orthophosphate (R03013, EC 3.1.3.15). Catalysed by histidinol-phosphatase: hisN (NIBR502770_10290).
  L-Histidinol => L-Histidinal. L-Histidinol + NAD+ <=> L-Histidinal + NADH + H+ (R03012, EC 1.1.1.23). Catalysed by histidinol dehydrogenase: hisD (NIBR502770_05300).
  L-Histidinal => L-Histidine. L-Histidinal + H2O + NAD+ <=> L-Histidine + NADH + H+ (R01163, EC 1.1.1.23). Catalysed by histidinol dehydrogenase: hisD.
  L-Histidine => Urocanate. L-Histidine <=> Urocanate + Ammonia (R01168, EC 4.3.1.3). Catalysed by histidine ammonia-lyase: hutH (NIBR502770_20385).
  N-Formimino-L-glutamate => L-Glutamate. N-Formimino-L-glutamate + H2O <=> L-Glutamate + Formamide (R02285, EC 3.5.3.8). Catalysed by formiminoglutamase: hutG (NIBR502770_20435).
